One subsystem of 28037.0 (lanl/friendlyNets), a genome-scale metabolic model of Streptococcus mitis: 27 reactions and 10 genes.
The model file names no subsystems; reactions are grouped by the subsystem or pathway that their identifiers have in BiGG, VMH, KEGG or MetaCyc, so a group may be only a fragment of its pathway.

1. (3R)-3-Hydroxybutanoyl-[acyl-carrier-protein] hydro-lyase, EC 2.3.1.85, 2.3.1.86, 4.2.1.58
   (R)-3-Hydroxyoctanoyl-[acyl-carrier protein] <-> (2E)-Octenoyl-[acp] + H2O  (cytosol)
   Genes: WP_000565515.1

2. (3R)-3-Hydroxybutanoyl-[acyl-carrier-protein] hydro-lyase, EC 4.2.1.58
   (R)-3-Hydroxybutanoyl-[acyl-carrier protein] <-> But-2-enoyl-[acyl-carrier protein] + H2O  (cytosol)
   Genes: WP_000565515.1

3. (3R)-3-Hydroxypalmitoyl-[acyl-carrier-protein] hydro-lyase, EC 2.3.1.85, 2.3.1.86, 4.2.1.59
   HMA <-> (2E)-Tetradecenoyl-[acp] + H2O  (cytosol)
   Genes: WP_000565515.1

4. (3R)-3-Hydroxypalmitoyl-[acyl-carrier-protein]:NADP+ oxidoreductase, EC 1.1.1.100, 2.3.1.85, 2.3.1.86
   R-3-hydroxypalmitoyl-acyl-carrierprotein- + NADP <-> 3-oxohexadecanoyl-acp + NADPH  (cytosol)
   Genes: WP_001176208.1

5. Dodecanoyl-[acyl-carrier-protein] hydrolase, EC 3.1.2.14, 3.1.2.21
   H2O + Dodecanoyl-ACP -> ddca + H+ + ACP  (cytosol)
   Genes: WP_061087774.1

6. Malonyl-CoA:[acyl-carrier-protein] S-malonyltransferase, EC 2.3.1.39, 2.3.1.85, 2.3.1.86
   H+ + Malonyl-CoA + ACP <-> CoA + Malonyl-acyl-carrierprotein-  (cytosol)
   Genes: WP_000136444.1 or KK076_RS07830 or WP_061088370.1

7. butyryl-[acyl-carrier protein]:malonyl-[acyl-carrier-protein] C-acyltransferase (decarboxylating), EC 2.3.1.179, 2.3.1.180, 2.3.1.41
   Butyryl-ACP + Malonyl-acyl-carrierprotein- -> 3-Oxohexanoyl-[acp] + CO2 + ACP  (cytosol)
   Genes: WP_061088369.1

8. (3R)-3-Hydroxyhexanoyl-[acyl-carrier-protein]:NADP+ oxidoreductase, EC 1.1.1.100, 2.3.1.85, 2.3.1.86
   D-3-Hydroxyhexanoyl-[acp] + NADP <-> NADPH + 3-Oxohexanoyl-[acp]  (cytosol)
   Genes: WP_001176208.1

9. acetyl-CoA:[acyl-carrier-protein] S-acetyltransferase, EC 2.3.1.179, 2.3.1.180, 2.3.1.38
   Acetyl-CoA + ACP <-> CoA + Acetyl-ACP  (cytosol)
   Genes: WP_000136444.1 or KK076_RS07830

10. Acyl-[acyl-carrier-protein]:malonyl-[acyl-carrier-protein] C-acyltransferase (decarboxylating), EC 2.3.1.179, 2.3.1.180, 2.3.1.41
   Acetyl-ACP + Malonyl-acyl-carrierprotein- -> CO2 + Acetoacetyl-ACP + ACP  (cytosol)
   Genes: WP_061088369.1

11. (3R)-3-Hydroxybutanoyl-[acyl-carrier protein]:NADP+ oxidoreductase, EC 1.1.1.100, 2.3.1.85, 2.3.1.86
   NADP + (R)-3-Hydroxybutanoyl-[acyl-carrier protein] <-> NADPH + Acetoacetyl-ACP  (cytosol)
   Genes: WP_001176208.1

12. hexanoyl-[acyl-carrier protein]:malonyl-[acyl-carrier-protein] C-acyltransferase (decarboxylating), EC 2.3.1.179, 2.3.1.180, 2.3.1.41
   Hexanoyl-ACP + H+ + Malonyl-acyl-carrierprotein- -> 3-oxooctanoyl-acp + CO2 + ACP  (cytosol)
   Genes: WP_061088369.1

13. (3R)-3-Hydroxyoctanoyl-[acyl-carrier-protein]:NADP+ oxidoreductase, EC 1.1.1.100, 2.3.1.85, 2.3.1.86
   NADP + (R)-3-Hydroxyoctanoyl-[acyl-carrier protein] <-> NADPH + H+ + 3-oxooctanoyl-acp  (cytosol)
   Genes: WP_001176208.1

14. FabH, EC 2.3.1.180
   Acetyl-CoA + Malonyl-acyl-carrierprotein- -> Acetoacetyl-ACP + CoA + CO2  (cytosol)
   Genes: WP_033680664.1

15. Decanoyl-[acyl-carrier protein]:malonyl-[acyl-carrier-protein] C-acyltransferase (decarboxylating), EC 2.3.1.179, 2.3.1.180, 2.3.1.41
   Decanoyl-ACP + Malonyl-acyl-carrierprotein- -> 3-oxododecanoyl-acp + CO2 + ACP  (cytosol)
   Genes: WP_061088369.1

16. (3R)-3-Hydroxydodecanoyl-[acyl-carrier-protein]:NADP+ oxidoreductase, EC 1.1.1.100, 2.3.1.85, 2.3.1.86
   D-3-Hydroxydodecanoyl-[acp] + NADP <-> NADPH + 3-oxododecanoyl-acp  (cytosol)
   Genes: WP_001176208.1

17. dodecanoyl-[acyl-carrier-protein]:malonyl-[acyl-carrier-protein] C-acyltransferase (decarboxylating), EC 2.3.1.179, 2.3.1.180, 2.3.1.41
   Dodecanoyl-ACP + Malonyl-acyl-carrierprotein- -> 3-oxotetradecanoyl-acp + CO2 + ACP  (cytosol)
   Genes: WP_061088369.1

18. (3R)-3-Hydroxytetradecanoyl-[acyl-carrier-protein]:NADP+ oxidoreductase, EC 1.1.1.100, 2.3.1.85, 2.3.1.86
   NADP + HMA <-> NADPH + 3-oxotetradecanoyl-acp  (cytosol)
   Genes: WP_001176208.1

19. Tetradecanoyl-[acyl-carrier protein]:malonyl-[acyl-carrier-protein] C-acyltransferase (decarboxylating), EC 2.3.1.179, 2.3.1.180, 2.3.1.41
   Myristoyl-ACP + Malonyl-acyl-carrierprotein- -> CO2 + 3-oxohexadecanoyl-acp + ACP  (cytosol)
   Genes: WP_061088369.1

20. Octanoyl-[acyl-carrier protein]:malonyl-[acyl-carrier-protein] C-acyltransferase (decarboxylating), EC 2.3.1.179, 2.3.1.180, 2.3.1.41
   Octanoyl-ACP + Malonyl-acyl-carrierprotein- -> CO2 + 3-oxodecanoyl-acp + ACP  (cytosol)
   Genes: WP_061088369.1

21. (3R)-3-Hydroxydecanoyl-[acyl-carrier-protein]:NADP+ oxidoreductase, EC 1.1.1.100, 2.3.1.85, 2.3.1.86
   (R)-3-Hydroxydecanoyl-[acyl-carrier protein] + NADP <-> 3-oxodecanoyl-acp + NADPH + H+  (cytosol)
   Genes: WP_001176208.1

22. Oleoyl-[acyl-carrier-protein] hydrolase, EC 2.3.1.85, 3.1.2.14
   hexadecanoyl-acp + H2O -> Palmitate + ACP  (cytosol)
   Genes: WP_061087774.1

23. fatty-acyl-ACP hydrolase, EC 3.1.2.-, 3.1.2.14
   Octanoyl-ACP + H2O -> octanoate + H+ + ACP  (cytosol)
   Genes: WP_061087774.1

24. (3R)-3-Hydroxybutanoyl-[acyl-carrier-protein] hydro-lyase, EC 2.3.1.85, 2.3.1.86, 4.2.1.58
   D-3-Hydroxyhexanoyl-[acp] <-> (2E)-Hexenoyl-[acp] + H2O  (cytosol)
   Genes: WP_000565515.1

25. (3R)-3-Hydroxybutanoyl-[acyl-carrier-protein] hydro-lyase, EC 2.3.1.85, 2.3.1.86, 4.2.1.58
   D-3-Hydroxydodecanoyl-[acp] <-> (2E)-Dodecenoyl-[acp] + H2O  (cytosol)
   Genes: WP_000565515.1

26. Acetyl-CoA:carbon-dioxide ligase (ADP-forming), EC 6.4.1.2
   ATP + Acetyl-CoA + H2CO3 -> ADP + Phosphate + H+ + Malonyl-CoA  (cytosol)
   Genes: WP_033680658.1 or WP_033680659.1

27. fatty-acyl-ACP hydrolase, EC 3.1.2.-, 3.1.2.14
   H2O + Decanoyl-ACP -> Decanoate + H+ + ACP  (cytosol)
   Genes: WP_061087774.1

Subsystem: Fatty acid biosynthesis